KBase model GCF_000092385.1: Histidine metabolism
Organism: Streptomyces bingchenggensis BCW-1
16 reactions and 34 genes.
The model file names no subsystems; reactions are grouped by the subsystem or pathway that their identifiers have in BiGG, VMH, KEGG or MetaCyc, so a group may be only a fragment of its pathway.

- 2-Oxoglutarate + L-histidinol-phosphate <-> L-Glutamate + imidazole acetol-phosphate in the cytosol. 5-Amino-2-oxopentanoate:2-oxoglutarate aminotransferase (EC 2.6.1.9), encoded by SBI_RS38885 and SBI_RS44570 and SBI_RS26085. KEGG R03243.
- H2O + N-Formyl-L-glutamate <-> L-Glutamate + Formate in the cytosol. N-Formyl-L-glutamate amidohydrolase (EC 3.5.1.68), encoded by (SBI_RS24110 and SBI_RS26185) or SBI_RS22235. KEGG R00525.
- ATP + PRPP -> PPi + H+ + Phosphoribosyl-ATP in the cytosol. 1-(5-phospho-D-ribosyl)-ATP:diphosphate phospho-alpha-D-ribosyl-transferase (EC 2.4.2.17), encoded by SBI_RS11245. KEGG R01071.
- H2O + Phosphoribosyl-ATP -> PPi + 2 H+ + Phosphoribosyl-AMP in the cytosol. Phosphoribosyl-ATP pyrophosphohydrolase (EC 3.6.1.31), encoded by SBI_RS39020 and SBI_RS11250. KEGG R04035.
- H2O + Phosphoribosyl-AMP <-> phosphoribosylformiminoaicar-phosphate in the cytosol. 1-(5-phospho-D-ribosyl)-AMP 1,6-hydrolase (EC 3.5.4.19), encoded by SBI_RS39020 and SBI_RS11250. KEGG R04037.
- H+ + phosphoribosylformiminoaicar-phosphate <-> phosphoribulosylformimino-AICAR-phosphate in the cytosol. N-(5'-Phospho-D-ribosylformimino)-5-amino-1- (5''-phospho-D-ribosyl)-4-imidazolecarboxamide ketol-isomerase (EC 5.3.1.16), encoded by SBI_RS38905. KEGG R04640.
- L-Glutamine + phosphoribulosylformimino-AICAR-phosphate -> L-Glutamate + 2 H+ + D-erythro-imidazol-glycerol-phosphate + AICAR in the cytosol. Imidazole-glycerol-3-phosphate synthase (EC 2.4.2.-, 4.1.3.-, 4.3.2.10), encoded by SBI_RS38915 and SBI_RS38900. KEGG R04558.
- D-erythro-imidazol-glycerol-phosphate -> H2O + imidazole acetol-phosphate in the cytosol. D-erythro-1-(Imidazol-4-yl)glycerol 3-phosphate hydro-lyase (EC 4.2.1.19), encoded by SBI_RS38890. KEGG R03457.
- H2O + L-histidinol-phosphate -> Phosphate + L-Histidinol in the cytosol. L-Histidinol-phosphate phosphohydrolase (EC 3.1.3.15), encoded by SBI_RS19665. KEGG R03013.
- NAD + L-Histidinol <-> NADH + H+ + L-Histidinal in the cytosol. L-Histidinol:NAD+ oxidoreductase (EC 1.1.1.23), encoded by SBI_RS38880. KEGG R03012.
- H2O + NAD + L-Histidinal -> NADH + 2 H+ + L-Histidine in the cytosol. L-Histidinal:NAD+ oxidoreductase (EC 1.1.1.23), encoded by SBI_RS38880. KEGG R01163.
- L-Histidine -> NH3 + Urocanate in the cytosol. L-histidine ammonia-lyase (urocanate-forming) (EC 4.3.1.3), encoded by SBI_RS07020 and SBI_RS22530 and SBI_RS22270. KEGG R01168.
- H+ + 4-Imidazolone-5-propanoate <-> H2O + Urocanate in the cytosol. 4,5-Dihydro-4-oxo-5-imidazolepropanoate hydro-lyase (EC 4.2.1.49), encoded by SBI_RS22240. KEGG R02914.
- H2O + H+ + 4-Imidazolone-5-propanoate -> N-Formimino-L-glutamate in the cytosol. 4-imidazolone-5-propanoate amidohydrolase (EC 3.5.2.7), encoded by SBI_RS22225. KEGG R02288.
- H2O + N-Formimino-L-glutamate <-> NH3 + N-Formyl-L-glutamate in the cytosol. N-Formimino-L-glutamate iminohydrolase (EC 3.5.3.13), encoded by SBI_RS22230. KEGG R02286.
- H2O + NAD + Imidazole acetaldehyde -> NADH + 2 H+ + 4-Imidazoleacetate in the cytosol. Imidazole acetaldehyde:NAD+ oxidoreductase (EC 1.2.1.3), encoded by SBI_RS03000 and SBI_RS37355 and SBI_RS23545 and SBI_RS42535 and SBI_RS22745 and SBI_RS06820 and SBI_RS24890 and SBI_RS02855 and SBI_RS11170 and SBI_RS07550 and SBI_RS22750 and SBI_RS02205 and SBI_RS30905. KEGG R04065.